Lactobacillus paracasei subsp. paracasei Lpp14 (Tjmoutinho/Lactobacillus): Glyoxylate and dicarboxylate metabolism
Organism: Lacticaseibacillus paracasei subsp. paracasei Lpp14
7 reactions and 7 genes.
The model file names no subsystems; reactions are grouped by the subsystem or pathway that their identifiers have in BiGG, VMH, KEGG or MetaCyc, so a group may be only a fragment of its pathway.

1. glycine synthase (rxn00908_c), EC 1.4.4.2, 1.8.1.4, 2.1.2.10
   NAD + Glycine + Tetrahydrofolate <=> NADH + CO2 + NH3 + 5-10-Methylenetetrahydrofolate  (cytosol)
   Genes: 1256204_._3_._peg_._792

2. 4-hydroxy-2-oxoglutarate glyoxylate-lyase (pyruvate-forming) (rxn00328_c), EC 4.1.3.16, 4.1.3.42
   4-Hydroxy-2-oxoglutarate <=> Pyruvate + Glyoxalate  (cytosol)
   Genes: (1256204_._3_._peg_._103 and 1256204_._3_._peg_._103) or 1256204_._3_._peg_._103

3. Glycolate:NADP+ oxidoreductase (rxn00324_c), EC 1.1.1.26, 1.1.1.79
   NADP + Glycolate <=> NADPH + Glyoxalate + H+  (cytosol)
   Genes: 1256204_._3_._peg_._2471 and 1256204_._3_._peg_._2471

4. Glycolate:NAD+ oxidoreductase (rxn00512_c), EC 1.1.1.26, 1.1.1.29, 1.1.99.14
   NAD + Glycolate <=> NADH + Glyoxalate + H+  (cytosol)
   Genes: (1256204_._3_._peg_._2471 and 1256204_._3_._peg_._2471) or 1256204_._3_._peg_._2471

5. 2-Phosphoglycolate phosphohydrolase (rxn00980_c), EC 3.1.3.18
   H2O + 2-Phosphoglycolate => Phosphate + Glycolate  (cytosol)
   Genes: 1256204_._3_._peg_._2606

6. hydroxypyruvate carboxy-lyase (glycolaldehyde-forming) (rxn01014_c), EC 4.1.1.40
   H+ + Hydroxypyruvate <=> CO2 + Glycolaldehyde  (cytosol)
   Genes: 1256204_._3_._peg_._1144 or 1256204_._3_._peg_._1145

7. glycolaldehyde:NAD+ oxidoreductase (rxn00979_c), EC 1.2.1.21
   H2O + NAD + Glycolaldehyde => NADH + 2 H+ + Glycolate  (cytosol)
   Genes: 1256204_._3_._peg_._2036

Genes: 1256204_._3_._peg_._2471, 1256204_._3_._peg_._2036, 1256204_._3_._peg_._792, 1256204_._3_._peg_._103, 1256204_._3_._peg_._2606, 1256204_._3_._peg_._1144, 1256204_._3_._peg_._1145